GCA_010120595.1 (dienerlab/2026_strain_course): UDP-alpha-D-galactose biosynthesis
Organism: an organism or community that the file does not name
3 reactions and 3 genes.

1. UDPglucose 4-epimerase (rxn00214_c0), EC 5.1.3.2
   UDP-glucose <-> UDP-galactose  (cytosol)
   Genes: CP038020_1_1699 or CP038020_1_1922 or CP038020_1_1955

2. UDP-N-acetyl-D-glucosamine 4-epimerase (rxn00295_c0), EC 5.1.3.2
   UDP-N-acetylglucosamine <-> UDP-N-acetyl-D-galactosamine  (cytosol)
   Genes: CP038020_1_1699 or CP038020_1_1922 or CP038020_1_1955

3. dTDPglucose 4-epimerase (rxn02138_c0), EC 5.1.3.2
   dTDPglucose <-> dTDP-galactose  (cytosol)
   Genes: CP038020_1_1699 or CP038020_1_1922 or CP038020_1_1955